Pathway: Biosynthesis of nucleotide sugars - Bartonella clarridgeiae
KEGG pathway bcd01250
Organism: Bartonella clarridgeiae (Prokaryotes > Bacteria > Alphaproteobacteria > Bartonella)
Derived from the reference map by orthology, which does not show that the pathway is active here.
Class: Pathway map

UDP-MurNAc biosynthesis, Fru-6P => UDP-MurNAc (module M00995, complete in this genome)
Step 1: D-Fructose 6-phosphate => D-Glucosamine 6-phosphate. L-Glutamine + D-Fructose 6-phosphate <=> L-Glutamate + D-Glucosamine 6-phosphate (R00768, EC 2.6.1.16). Catalysed by glutamine---fructose-6-phosphate transaminase (isomerizing): glmS (BARCL_0677).
Step 2: D-Glucosamine 6-phosphate => alpha-D-Glucosamine 1-phosphate. alpha-D-Glucosamine 1-phosphate <=> D-Glucosamine 6-phosphate (R02060, EC 5.4.2.10). Catalysed by phosphoglucosamine mutase: mrsA (BARCL_1215).
Step 3: alpha-D-Glucosamine 1-phosphate => N-Acetyl-alpha-D-glucosamine 1-phosphate. Acetyl-CoA + alpha-D-Glucosamine 1-phosphate <=> CoA + N-Acetyl-alpha-D-glucosamine 1-phosphate (R05332, EC 2.3.1.157). Catalysed by bifunctional UDP-N-acetylglucosamine pyrophosphorylase / glucosamine-1-phosphate N-acetyltransferase: glmU (BARCL_0676).
Step 4: N-Acetyl-alpha-D-glucosamine 1-phosphate => UDP-N-acetyl-alpha-D-glucosamine. UTP + N-Acetyl-alpha-D-glucosamine 1-phosphate <=> Diphosphate + UDP-N-acetyl-alpha-D-glucosamine (R00416, EC 2.7.7.23). Catalysed by bifunctional UDP-N-acetylglucosamine pyrophosphorylase / glucosamine-1-phosphate N-acetyltransferase: glmU.
Step 5: UDP-N-acetyl-alpha-D-glucosamine => UDP-N-acetyl-3-(1-carboxyvinyl)-D-glucosamine. Phosphoenolpyruvate + UDP-N-acetyl-alpha-D-glucosamine <=> UDP-N-acetyl-3-(1-carboxyvinyl)-D-glucosamine + Orthophosphate (R00660, EC 2.5.1.7). Catalysed by UDP-N-acetylglucosamine 1-carboxyvinyltransferase: murA (BARCL_1195).
Step 6: UDP-N-acetyl-3-(1-carboxyvinyl)-D-glucosamine => UDP-N-acetylmuramate. UDP-N-acetylmuramate + NAD+ <=> UDP-N-acetyl-3-(1-carboxyvinyl)-D-glucosamine + NADH + H+ (R03191, EC 1.3.1.98). Catalysed by UDP-N-acetylmuramate dehydrogenase: murB (BARCL_0996). Alternatively: UDP-N-acetylmuramate + NADP+ <=> UDP-N-acetyl-3-(1-carboxyvinyl)-D-glucosamine + NADPH + H+ (R03192, EC 1.3.1.98). Catalysed by UDP-N-acetylmuramate dehydrogenase: murB.

CMP-KDO biosynthesis, ribulose-5P => CMP-KDO (module M00063, partly present)
Step 1: D-Ribulose 5-phosphate => D-Arabinose 5-phosphate. D-Arabinose 5-phosphate <=> D-Ribulose 5-phosphate (R01530, EC 5.3.1.13). Catalysed by arabinose-5-phosphate isomerase: BARCL_1094.
Step 2: D-Arabinose 5-phosphate => 3-Deoxy-D-manno-octulosonate 8-phosphate. 3-Deoxy-D-manno-octulosonate 8-phosphate + Orthophosphate <=> Phosphoenolpyruvate + D-Arabinose 5-phosphate + H2O (R03254, EC 2.5.1.55). Catalysed by 2-dehydro-3-deoxyphosphooctonate aldolase (KDO 8-P synthase): kdsA (BARCL_0589).
Step 3: 3-Deoxy-D-manno-octulosonate 8-phosphate => 3-Deoxy-D-manno-octulosonate. Reaction R03350. No gene is listed for this step.
Step 4: 3-Deoxy-D-manno-octulosonate => CMP-3-deoxy-D-manno-octulosonate. CTP + 3-Deoxy-D-manno-octulosonate <=> Diphosphate + CMP-3-deoxy-D-manno-octulosonate (R03351, EC 2.7.7.38). Catalysed by 3-deoxy-manno-octulosonate cytidylyltransferase (CMP-KDO synthetase): kdsB (BARCL_0177).

UDP-Glc biosynthesis, Glc => UDP-Glc (module M00549, partly present)
Step 1: alpha-D-Glucose => alpha-D-Glucose 6-phosphate. Reaction R01786 or R02189. No gene is listed for this step.
Step 2: alpha-D-Glucose 6-phosphate => D-Glucose 1-phosphate. D-Glucose 1-phosphate <=> alpha-D-Glucose 6-phosphate (R00959, EC 5.4.2.2). Catalysed by phosphoglucomutase: pgm (BARCL_1146).
Step 3: D-Glucose 1-phosphate => UDP-glucose. UTP + D-Glucose 1-phosphate <=> Diphosphate + UDP-glucose (R00289, EC 2.7.7.9). Catalysed by UTP--glucose-1-phosphate uridylyltransferase: galU (BARCL_1095).

Further reactions
  UDP-2-acetamido-2-deoxy-alpha-D-ribo-hex-3-uluronate => UDP-2-acetamido-3-amino-2,3-dideoxy-alpha-D-glucuronate. UDP-2-acetamido-2-deoxy-alpha-D-ribo-hex-3-uluronate + L-Glutamate <=> UDP-2-acetamido-3-amino-2,3-dideoxy-alpha-D-glucuronate + 2-Oxoglutarate (R10141, EC 2.6.1.98). Catalysed by UDP-2-acetamido-2-deoxy-ribo-hexuluronate aminotransferase: BARCL_0291.
  N-Acetylmuramate => N-Acetylmuramic acid alpha-1-phosphate. N-Acetylmuramate + ATP <=> N-Acetylmuramic acid alpha-1-phosphate + ADP (R11024, EC 2.7.1.221). Catalysed by N-acetylmuramate 1-kinase: BARCL_0036.
  alpha-D-Glucose 6-phosphate <=> D-Fructose 6-phosphate (R13199, EC 5.3.1.9). Catalysed by glucose-6-phosphate isomerase: pgi (BARCL_0249).
  N-Acetyl-D-glucosamine => N-Acetyl-alpha-D-glucosamine 1-phosphate. N-Acetyl-D-glucosamine + ATP <=> N-Acetyl-alpha-D-glucosamine 1-phosphate + ADP (R08968, EC 2.7.1.162, 2.7.1.-). Catalysed by N-acetylmuramate 1-kinase: BARCL_0036.

Modules complete in this genome
  UDP-GlcNAc biosynthesis, prokaryotes, Fru-6P => UDP-GlcNAc (M00909)
  UDP-MurNAc biosynthesis, Fru-6P => UDP-MurNAc (M00995)
